712411.0 (lanl/friendlyNets): Transport
Organism: Olsenella sp. oral taxon 807
97 reactions and 90 genes.
The model file names no subsystems; reactions are grouped by the subsystem or pathway that their identifiers have in BiGG, VMH, KEGG or MetaCyc, so a group may be only a fragment of its pathway.

1. L-methionine R-oxide transport via ABC system
   L-methionine R-oxide [extracellular space] + H2O [cytosol] + ATP [cytosol] → L-methionine R-oxide [cytosol] + ADP [cytosol] + Phosphate [cytosol] + H+ [cytosol]
   Genes: WP_050340675.1 and WP_050340676.1

2. Lead (Pb+2) ABC transporter
   Pb [cytosol] + H2O [cytosol] + ATP [cytosol] → Pb [extracellular space] + ADP [cytosol] + Phosphate [cytosol] + H+ [cytosol]
   Genes: WP_050341642.1 or WP_050342742.1 or WP_083443924.1

3. oligopeptide-transporting ATPase, EC 3.6.3.23, 3.A.1.5.-
   L-alanylglycine [extracellular space] + H2O [cytosol] + ATP [cytosol] → L-alanylglycine [cytosol] + ADP [cytosol] + Phosphate [cytosol] + H+ [cytosol]
   Genes: WP_050344102.1

4. Dipeptide transport via ABC system (ala-thr), EC 3.A.1.5.-
   ala-L-Thr-L [extracellular space] + H2O [cytosol] + ATP [cytosol] → ala-L-Thr-L [cytosol] + ADP [cytosol] + Phosphate [cytosol] + H+ [cytosol]
   Genes: WP_050344102.1

5. phosphate ABC transporter permease protein
   PPi [cytosol] + H+ [cytosol] → PPi [extracellular space] + H+ [extracellular space]
   Genes: WP_050341302.1

6. Dipeptide transport via ABC system (ala-glu), EC 3.A.1.5.-
   ala-L-glu-L [extracellular space] + H2O [cytosol] + ATP [cytosol] → ala-L-glu-L [cytosol] + ADP [cytosol] + Phosphate [cytosol] + H+ [cytosol]
   Genes: WP_050344102.1

7. salicin transport via PEP:Pyr PTS
   Salicin [extracellular space] + Phosphoenolpyruvate [cytosol] ⇌ Salicin-6P [cytosol] + Pyruvate [cytosol]
   Genes: WP_050340725.1 and WP_050340876.1

8. D-glucosamine transport via PEP:Pyr PTS
   GLUM [extracellular space] + Phosphoenolpyruvate [cytosol] ⇌ D-Glucosamine phosphate [cytosol] + Pyruvate [cytosol]
   Genes: WP_050340725.1

9. D-fructose transport via PEP:Pyr PTS
   D-Fructose [extracellular space] + Phosphoenolpyruvate [cytosol] ⇌ D-fructose-1-phosphate [cytosol] + Pyruvate [cytosol]
   Genes: WP_050343204.1 or WP_050340725.1 or WP_050343204.1 or WP_050343204.1

10. mannitol transport via PEP:Pyr PTS
   D-Mannitol [extracellular space] + Phosphoenolpyruvate [cytosol] ⇌ D-mannitol-1-phosphate [cytosol] + Pyruvate [cytosol]
   Genes: WP_050340725.1 or WP_050342835.1 or WP_050342835.1

11. maltose transport via PEP:Pyr PTS
   Maltose [extracellular space] + Phosphoenolpyruvate [cytosol] ⇌ maltose-6-phosphate [cytosol] + Pyruvate [cytosol]
   Genes: WP_050340527.1 or WP_050340527.1 or WP_050340725.1

12. sucrose transport via PEP:Pyr PTS
   Sucrose [extracellular space] + Phosphoenolpyruvate [cytosol] ⇌ 6-Phosphosucrose [cytosol] + Pyruvate [cytosol]
   Genes: WP_050342504.1 or WP_050340725.1 or WP_050342504.1

13. Galactitol transport via PEP:Pyr PTS
   Dulcose [extracellular space] + Phosphoenolpyruvate [cytosol] ⇌ Galactitol 1-phosphate [cytosol] + Pyruvate [cytosol]
   Genes: WP_050343975.1 or WP_050343977.1 or WP_050340725.1

14. N-Acetyl-D-glucosamine transport via PEP:Pyr PTS
   N-Acetyl-D-glucosamine [extracellular space] + Phosphoenolpyruvate [cytosol] ⇌ Pyruvate [cytosol] + N-Acetyl-D-glucosamine 6-phosphate [cytosol]
   Genes: WP_050340725.1

15. arbutin transport via PEP:Pyr PTS
   Ursin [extracellular space] + Phosphoenolpyruvate [cytosol] ⇌ Arbutin-6P [cytosol] + Pyruvate [cytosol]
   Genes: WP_050340725.1 and WP_050340876.1

16. Fructose transport via PEP:Pyr PTS (f6p generating) (periplasm)
   Phosphoenolpyruvate [cytosol] + D-Fructose [extracellular space] ⇌ Pyruvate [cytosol] + D-fructose-6-phosphate [cytosol]
   Genes: WP_050341022.1 or WP_050341018.1 or WP_050341020.1 or WP_050341025.1

17. D-sorbitol transport via PEP:Pyr PTS (periplasm)
   Sorbitol [extracellular space] + Phosphoenolpyruvate [cytosol] ⇌ Sorbitol 6-phosphate [cytosol] + Pyruvate [cytosol]
   Genes: WP_050340725.1 or WP_050344629.1 or WP_050342325.1 or WP_050342323.1 or WP_050342325.1

18. D-mannose transport via PEP:Pyr PTS
   D-Mannose [extracellular space] + Phosphoenolpyruvate [cytosol] ⇌ D-mannose-6-phosphate [cytosol] + Pyruvate [cytosol]
   Genes: WP_050340725.1 or WP_050341022.1 or WP_050343317.1 or WP_050343314.1 or WP_050341018.1 or WP_050343314.1 or WP_050341020.1 or WP_050343316.1 or WP_050341025.1

19. D-glucose transport via PEP:Pyr PTS
   D-Glucose [extracellular space] + Phosphoenolpyruvate [cytosol] ⇌ Pyruvate [cytosol] + D-glucose-6-phosphate [cytosol]
   Genes: WP_050340725.1 or WP_050342974.1

20. trehalose transport via PEP:Pyr PTS
   TRHL [extracellular space] + Phosphoenolpyruvate [cytosol] ⇌ Pyruvate [cytosol] + Trehalose 6-phosphate [cytosol]
   Genes: WP_050340725.1 or WP_050341289.1 or WP_050341289.1

21. cellobiose transport via PEP:Pyr PTS
   CELB [extracellular space] + Phosphoenolpyruvate [cytosol] ⇌ Pyruvate [cytosol] + cellobiose 6-phoshate [cytosol]
   Genes: WP_050340660.1 or WP_050340659.1 or WP_050340658.1

22. Cadmium-translocating P-type ATPase, EC 3.6.3.3, 3.6.3.46, 3.A.3.-.-
   Cd2+ [cytosol] + H2O [cytosol] + ATP [cytosol] → Cd2+ [extracellular space] + ADP [cytosol] + Phosphate [cytosol] + H+ [cytosol]
   Genes: WP_050341642.1 or WP_050342742.1 or WP_083443924.1

23. nonpolar-amino-acid-transporting ATPase, EC 3.6.3.22
   L-Leucine [extracellular space] + H2O [cytosol] + ATP [cytosol] → L-Leucine [cytosol] + ADP [cytosol] + Phosphate [cytosol] + H+ [cytosol]
   Genes: WP_050344695.1 or WP_083443742.1 or WP_050343008.1 or WP_050343010.1 or WP_050343012.1

24. Branched chain amino acid:H+ symporter (Leucine)
   H+ [extracellular space] + L-Leucine [extracellular space] ⇌ H+ [cytosol] + L-Leucine [cytosol]
   Genes: WP_050343905.1

25. oligopeptide-transporting ATPase, EC 3.6.3.23, 3.A.1.5.-
   Cys-Gly [extracellular space] + H2O [cytosol] + ATP [cytosol] → Cys-Gly [cytosol] + ADP [cytosol] + Phosphate [cytosol] + H+ [cytosol]
   Genes: WP_216597341.1 or WP_083443979.1 or WP_050341468.1 or WP_050344102.1

26. arginine/ornithine antiporter (periplasm)
   L-Arginine [extracellular space] + Ornithine [cytosol] ⇌ Ornithine [extracellular space] + L-Arginine [cytosol]
   Genes: WP_253273179.1 or WP_050344241.1 or WP_050344247.1

27. potassium irreversible transport via proton symporter, EC 2.A.37.-.-
   K+ [extracellular space] + H+ [extracellular space] ⇌ K+ [cytosol] + H+ [cytosol]
   Genes: WP_216597340.1

28. oligopeptide-transporting ATPase, EC 3.6.3.23, 3.A.1.5.-
   Gly-Met [extracellular space] + H2O [cytosol] + ATP [cytosol] → Gly-Met [cytosol] + ADP [cytosol] + Phosphate [cytosol] + H+ [cytosol]
   Genes: WP_050344102.1

29. phosphate-transporting ATPase, EC 3.6.3.27, 3.A.1.7.-, 7.3.2.1
   Phosphate [extracellular space] + H2O [cytosol] + ATP [cytosol] → ADP [cytosol] + 2 Phosphate [cytosol] + H+ [cytosol]
   Genes: WP_083443950.1 or WP_050342959.1 or WP_050342896.1 or WP_050340551.1 or WP_050340454.1 or WP_050342827.1 or WP_216597315.1 or WP_050341762.1

30. nonpolar-amino-acid-transporting ATPase, EC 3.6.3.22
   L-Methionine [extracellular space] + H2O [cytosol] + ATP [cytosol] → L-Methionine [cytosol] + ADP [cytosol] + Phosphate [cytosol] + H+ [cytosol]
   Genes: (WP_050340675.1 and WP_050340676.1) or WP_050344495.1 or WP_050340674.1 or WP_083443761.1

31. cytochrome oxidase bo3 (ubiquinol-8: 2.5 protons)
   0.5 O2 [cytosol] + 2.5 H+ [cytosol] + Ubiquinol-8 [cytosol] → H2O [cytosol] + 2.5 H+ [extracellular space] + Ubiquinone-8 [cytosol]
   Genes: WP_050342710.1 and WP_172674504.1

32. zinc transport via ABC system, EC 3.A.1.15.-, 7.2.2.s
   Zn2+ [extracellular space] + H2O [cytosol] + ATP [cytosol] → Zn2+ [cytosol] + ADP [cytosol] + Phosphate [cytosol] + H+ [cytosol]
   Genes: WP_050343994.1 or WP_253273233.1 or WP_083443820.1

33. FE3t4
   fe3 [extracellular space] → fe3 [cytosol]
   Genes: WP_050342714.1 and WP_050342716.1

34. oligopeptide-transporting ATPase, EC 3.6.3.23, 3.A.1.5.-
   ala-L-asp-L [extracellular space] + H2O [cytosol] + ATP [cytosol] → ala-L-asp-L [cytosol] + ADP [cytosol] + Phosphate [cytosol] + H+ [cytosol]
   Genes: WP_050344102.1

35. Branched chain amino acid:H+ symporter (Isoleucine)
   L-Isoleucine [extracellular space] + H+ [extracellular space] ⇌ H+ [cytosol] + L-Isoleucine [cytosol]
   Genes: WP_050343905.1

36. Gly-Phe ABC transporters, EC 3.A.1.5.-
   Gly-Phe [extracellular space] + H2O [cytosol] + ATP [cytosol] → ADP [cytosol] + Phosphate [cytosol] + H+ [cytosol] + Gly-Phe [cytosol]
   Genes: WP_050344102.1

37. spermidine transport via ABC system, EC 3.6.3.31
   Spermidine [extracellular space] + H2O [cytosol] + ATP [cytosol] → Spermidine [cytosol] + ADP [cytosol] + Phosphate [cytosol] + H+ [cytosol]
   Genes: WP_050343233.1

38. D-methionine transport via ABC system, EC 7.4.2.j
   D-Methionine [extracellular space] + H2O [cytosol] + ATP [cytosol] → D-Methionine [cytosol] + ADP [cytosol] + Phosphate [cytosol] + H+ [cytosol]
   Genes: WP_050340675.1 and WP_050340676.1

39. Gly-Cys ABC transporters, EC 3.A.1.5.-
   Gly-Cys [extracellular space] + H2O [cytosol] + ATP [cytosol] → ADP [cytosol] + Phosphate [cytosol] + H+ [cytosol] + Gly-Cys [cytosol]
   Genes: WP_050341462.1 or WP_050344095.1 or WP_050344108.1 or WP_050344095.1 or WP_253273265.1 or WP_050344102.1

40. putrescine transport via ABC system, EC 3.6.3.31
   Putrescine [extracellular space] + H2O [cytosol] + ATP [cytosol] → Putrescine [cytosol] + ADP [cytosol] + Phosphate [cytosol] + H+ [cytosol]
   Genes: WP_050343233.1

41. oligopeptide-transporting ATPase, EC 3.6.3.23, 3.A.1.5.-
   Gly-Gln [extracellular space] + H2O [cytosol] + ATP [cytosol] → ADP [cytosol] + Phosphate [cytosol] + H+ [cytosol] + Gly-Gln [cytosol]
   Genes: WP_050344102.1

42. riboflavin transport in via proton symport
   Riboflavin [extracellular space] + H+ [extracellular space] ⇌ H+ [cytosol] + Riboflavin [cytosol]
   Genes: WP_050341037.1

43. iron (II) transport via diffusion (extracellular to periplasm)
   Fe2+ [cytosol] ⇌ Fe2+ [extracellular space]
   Genes: WP_050342734.1 or WP_253273129.1 or WP_216597291.1

44. Maltose-ABC transport, EC 3.6.3.18, 3.6.3.19, 3.A.1.1.-
   H2O [cytosol] + ATP [cytosol] + Maltose [extracellular space] → ADP [cytosol] + Phosphate [cytosol] + H+ [cytosol] + Maltose [cytosol]
   Genes: WP_050340507.1 or WP_050340505.1

45. Inorganic phosphate transporter, EC 2.A.20.-.-
   Phosphate [cytosol] + H+ [cytosol] → Phosphate [extracellular space] + H+ [extracellular space]
   Genes: WP_050341302.1

46. Gly-Try ABC transporters, EC 3.A.1.5.-
   Gly-Tyr [extracellular space] + H2O [cytosol] + ATP [cytosol] → ADP [cytosol] + Phosphate [cytosol] + H+ [cytosol] + Gly-Tyr [cytosol]
   Genes: WP_050344102.1

47. Proton sodium antiport
   Na+ [extracellular space] + H+ [cytosol] ⇌ Na+ [cytosol] + H+ [extracellular space]
   Genes: WP_050343966.1 or WP_050343966.1 or WP_253273208.1

48. manganese transport in via proton symport, EC 2.A.55.-.-
   Mn2+ [extracellular space] + H+ [extracellular space] → Mn2+ [cytosol] + H+ [cytosol]
   Genes: WP_050341907.1

49. Nitrate reductase (Ubiquinol-8) (periplasm), EC 1.7.99.4
   Nitrate [cytosol] + 2 H+ [cytosol] + Ubiquinol-8 [cytosol] → Nitrite [cytosol] + H2O [cytosol] + 2 H+ [extracellular space] + Ubiquinone-8 [cytosol]
   Genes: WP_050340594.1

50. Nitrate reductase cytochrome-c type (2 protons translocated)
   Cytochrome-C-red [cytosol] + 3 H+ [extracellular space] + Nitrate [cytosol] ⇌ Cytochrome-C-ox [cytosol] + H2O [cytosol] + Nitrite [cytosol]
   Genes: WP_050340594.1

51. L-methionine S-oxide transport via ABC system
   L-Methionine S-oxide [extracellular space] + H2O [cytosol] + ATP [cytosol] → ADP [cytosol] + Phosphate [cytosol] + H+ [cytosol] + L-Methionine S-oxide [cytosol]
   Genes: WP_050340675.1 and WP_050340676.1

52. Mercury (Hg+2) ABC transporter (periplasm)
   Hg2+ [cytosol] + H2O [cytosol] + ATP [cytosol] → Hg2+ [extracellular space] + ADP [cytosol] + Phosphate [cytosol] + H+ [cytosol]
   Genes: WP_050341642.1 or WP_050342742.1 or WP_083443924.1

53. oligopeptide-transporting ATPase, EC 3.6.3.23, 3.A.1.5.-
   Ala-Leu [extracellular space] + H2O [cytosol] + ATP [cytosol] → ADP [cytosol] + Phosphate [cytosol] + H+ [cytosol] + Ala-Leu [cytosol]
   Genes: WP_050344102.1

54. oligopeptide-transporting ATPase, EC 3.6.3.23
   gly-asp-L [extracellular space] + H2O [cytosol] + ATP [cytosol] → ADP [cytosol] + Phosphate [cytosol] + H+ [cytosol] + gly-asp-L [cytosol]
   Genes: WP_050344102.1

55. Dipeptide transport via ABC system (gly-pro-L), EC 3.A.1.5.-
   gly-pro-L [extracellular space] + H2O [cytosol] + ATP [cytosol] → ADP [cytosol] + Phosphate [cytosol] + H+ [cytosol] + gly-pro-L [cytosol]
   Genes: WP_050344102.1

56. Gly-Leu ABC transporters, EC 3.A.1.5.-
   Gly-Leu [extracellular space] + H2O [cytosol] + ATP [cytosol] → ADP [cytosol] + Phosphate [cytosol] + H+ [cytosol] + Gly-Leu [cytosol]
   Genes: WP_050344102.1

57. nonpolar-amino-acid-transporting ATPase, EC 3.6.3.22
   H2O [cytosol] + ATP [cytosol] + L-Isoleucine [extracellular space] → ADP [cytosol] + Phosphate [cytosol] + H+ [cytosol] + L-Isoleucine [cytosol]
   Genes: WP_050343008.1 or WP_050343012.1 or WP_050343010.1 or WP_050344695.1 or WP_083443742.1

58. Biotin ABC transporter
   BIOT [extracellular space] + H2O [cytosol] + ATP [cytosol] → ADP [cytosol] + Phosphate [cytosol] + H+ [cytosol] + BIOT [cytosol]
   Genes: WP_050342642.1 or WP_050342055.1 or WP_216597271.1 or WP_050340556.1 or WP_050341516.1 or WP_050341644.1

59. ABC-type manganese permease complex, EC 3.6.3.35, 3.A.1.15.-, 7.2.2.c
   H2O [cytosol] + ATP [cytosol] + Mn2+ [extracellular space] → ADP [cytosol] + Phosphate [cytosol] + Mn2+ [cytosol] + H+ [cytosol]
   Genes: WP_157051431.1 and WP_050340405.1 and WP_253273128.1

60. Dipeptide transport via ABC system (gly-glu)
   gly-glu-L [extracellular space] + H2O [cytosol] + ATP [cytosol] → ADP [cytosol] + Phosphate [cytosol] + H+ [cytosol] + gly-glu-L [cytosol]
   Genes: WP_050344102.1

61. L-valine transport in via proton symport
   L-Valine [extracellular space] + H+ [extracellular space] ⇌ H+ [cytosol] + L-Valine [cytosol]
   Genes: WP_050343905.1

62. oligopeptide-transporting ATPase, EC 3.6.3.23, 3.A.1.5.-
   Ala-Gln [extracellular space] + H2O [cytosol] + ATP [cytosol] → ADP [cytosol] + Phosphate [cytosol] + H+ [cytosol] + Ala-Gln [cytosol]
   Genes: WP_050344102.1

63. ATP phosphohydrolase (polar-amino-acid-importing), EC 3.6.3.21, 7.4.2.1
   L-Glutamine [extracellular space] + H2O [cytosol] + ATP [cytosol] → ADP [cytosol] + Phosphate [cytosol] + L-Glutamine [cytosol] + H+ [cytosol]
   Genes: WP_050340776.1

64. Dipeptide transport via ABC system (met-ala), EC 3.A.1.5.-
   met-L-ala-L [extracellular space] + H2O [cytosol] + ATP [cytosol] → ADP [cytosol] + Phosphate [cytosol] + H+ [cytosol] + met-L-ala-L [cytosol]
   Genes: WP_050344102.1

65. nonpolar-amino-acid-transporting ATPase, EC 3.6.3.22
   H2O [cytosol] + ATP [cytosol] + L-Valine [extracellular space] → ADP [cytosol] + Phosphate [cytosol] + H+ [cytosol] + L-Valine [cytosol]
   Genes: WP_050343008.1 or WP_050343012.1 or WP_050343010.1 or WP_050344695.1 or WP_083443742.1

66. Dipeptide transport via ABC system (gly-asn), EC 3.A.1.5.-
   gly-asn-L [extracellular space] + H2O [cytosol] + ATP [cytosol] → gly-asn-L [cytosol] + ADP [cytosol] + Phosphate [cytosol] + H+ [cytosol]
   Genes: WP_050344102.1

67. oligopeptide-transporting ATPase, EC 3.6.3.23, 3.A.1.5.-
   Ala-His [extracellular space] + H2O [cytosol] + ATP [cytosol] → ADP [cytosol] + Phosphate [cytosol] + H+ [cytosol] + Ala-His [cytosol]
   Genes: WP_050344102.1

68. thiamine transport via ABC system, EC 7.6.2.p
   Thiamin [extracellular space] + H2O [cytosol] + ATP [cytosol] → Thiamin [cytosol] + ADP [cytosol] + Phosphate [cytosol] + H+ [cytosol]
   Genes: WP_083443788.1 or WP_050343559.1 or WP_050343557.1

69. D-alanyl-D-alanine (DalaDala) transport via ABC system (periplasm), EC 3.6.3.23
   Ala-Ala [extracellular space] + H2O [cytosol] + ATP [cytosol] → ADP [cytosol] + Phosphate [cytosol] + H+ [cytosol] + Ala-Ala [cytosol]
   Genes: WP_216597341.1 or WP_083443979.1 or WP_050341468.1

70. Chloride/proton antiport
   2 Cl- [extracellular space] + H+ [cytosol] ⇌ 2 Cl- [cytosol] + H+ [extracellular space]
   Genes: WP_050344364.1

71. H2Ot5
   H2O [cytosol] → H2O [extracellular space]

72. Mg2+-importing ATPase, EC 3.6.3.2, 7.2.2.m
   Mg [extracellular space] + H2O [cytosol] + ATP [cytosol] → Mg [cytosol] + ADP [cytosol] + Phosphate [cytosol] + H+ [cytosol]

73. ATP phosphohydrolase (ferric-ion-transporting), EC 3.6.3.30, 7.2.2.e
   H2O [cytosol] + ATP [cytosol] + fe3 [extracellular space] → ADP [cytosol] + Phosphate [cytosol] + H+ [cytosol] + fe3 [cytosol]

74. O2 transport via diffusion
   O2 [extracellular space] ⇌ O2 [cytosol]

75. CO2 transporter via diffusion
   CO2 [extracellular space] ⇌ CO2 [cytosol]

76. AMP transport in/out via proton symport
   AMP [extracellular space] + H+ [extracellular space] → AMP [cytosol] + H+ [cytosol]

77. CoA transporter
   CoA [extracellular space] → CoA [cytosol]

78. calcium transport in/out via proton antiporter, EC 2.A.19.-.-
   Ca2+ [extracellular space] + H+ [cytosol] → Ca2+ [cytosol] + H+ [extracellular space]

79. GTP transport via diffusion (extracellular to periplasm)
   GTP [extracellular space] → GTP [cytosol]

80. Transport of 7,8-diaminononanoate, extracellular
   7-8-Diaminononanoate [cytosol] + H+ [cytosol] → H+ [extracellular space] + 7-8-Diaminononanoate [extracellular space]

81. S-adenosylmethionine permease SAM3
   S-Adenosyl-L-methionine [extracellular space] + H+ [extracellular space] → S-Adenosyl-L-methionine [cytosol] + H+ [cytosol]

82. Transport of deoxyadenosine, extracellular
   H+ [extracellular space] + Deoxyadenosine [extracellular space] → H+ [cytosol] + Deoxyadenosine [cytosol]

83. deoxyguanosine transport in via proton symport (periplasm)
   H+ [extracellular space] + Deoxyguanosine [extracellular space] → H+ [cytosol] + Deoxyguanosine [cytosol]

84. Heme transport via ABC system
   H2O [cytosol] + ATP [cytosol] + Heme [extracellular space] → ADP [cytosol] + Phosphate [cytosol] + Heme [cytosol] + H+ [cytosol]

85. NADP transporter
   NADP [extracellular space] → NADP [cytosol]

86. cobalt (Co+2) transport via diffusion (extracellular to periplasm)
   Co2+ [extracellular space] → Co2+ [cytosol]

87. Transport of 8-amino-7-oxononanoate, extracellular
   H+ [extracellular space] + 8-Amino-7-oxononanoate [extracellular space] → H+ [cytosol] + 8-Amino-7-oxononanoate [cytosol]

88. Dinucleoside transport (dATP)
   dATP [extracellular space] → dATP [cytosol]

89. folate transport via proton simport
   H+ [extracellular space] + Folate [extracellular space] → H+ [cytosol] + Folate [cytosol]

90. 1,2 diacylglycerol transport via flipping (periplasm to cytoplasm, n-C18:0)
   1,2-Diacyl-sn-glycerol dioctadecanoyl [extracellular space] → 1,2-Diacyl-sn-glycerol dioctadecanoyl [cytosol]

91. Reduced glutathione via ABC system (periplasm), EC 7.4.2.i
   H2O [cytosol] + ATP [cytosol] + GSH [extracellular space] → ADP [cytosol] + Phosphate [cytosol] + GSH [cytosol] + H+ [cytosol]

92. magnesium (Mg+2) transport in/out via proton antiport (periplasm)
   2 H+ [cytosol] + Mg [extracellular space] → 2 H+ [extracellular space] + Mg [cytosol]

93. TRANS-RXNBWI-115525
   H+ [cytosol] + fe3 [extracellular space] → H+ [extracellular space] + fe3 [cytosol]

94. Copper transport via ABC system
   Cu2+ [extracellular space] + H2O [cytosol] + ATP [cytosol] → Cu2+ [cytosol] + ADP [cytosol] + Phosphate [cytosol] + H+ [cytosol]
   Genes: WP_050341642.1 or WP_050342742.1 or WP_083443924.1

95. Copper-transporting ATPase, EC 3.6.3.-, 3.6.3.4, 3.A.3.-.-
   H2O [cytosol] + ATP [cytosol] + Cu2+ [cytosol] → ADP [cytosol] + Phosphate [cytosol] + Cu2+ [extracellular space] + H+ [cytosol]
   Genes: WP_050341642.1 or WP_050342742.1 or WP_083443924.1

96. cytochrome-aa oxidase (2 protons translocated)
   cytochrome-aa-red [cytosol] + 0.5 O2 [cytosol] + 4 H+ [cytosol] → cytochrome-aa-ox [cytosol] + H2O [cytosol] + 2 H+ [extracellular space]

97. cytochrome-aa reductase (menaquinol: 2 protons)
   Menaquinol 8 [cytosol] + cytochrome-aa-ox [cytosol] → 2 H+ [extracellular space] + Menaquinone 8 [cytosol] + cytochrome-aa-red [cytosol]